One subsystem of Cyanothece_SEED_model (vivarium-collective/cdFBA), a genome-scale metabolic model of an organism or community that the file does not name: 4 reactions and 4 genes.
The model file names no subsystems; reactions are grouped by the subsystem or pathway that their identifiers have in BiGG, VMH, KEGG or MetaCyc, so a group may be only a fragment of its pathway.

1. glutamate racemase, EC 5.1.1.3
   L-Glutamate <-> D-Glutamate  (cytosol_0)
   Genes: fig_FEK30_RS06980

2. D glutamate hydro lyase cyclizing 5 oxo D proline forming, EC 4.2.1.48
   D-Glutamate <-> H2O + 5-Oxo-D-proline  (cytosol_0)
   Genes: fig|6666666.590271.peg.88

3. UDP-N-acetylmuramoyl-L-alanine:D-glutamate ligase(ADP-forming), EC 6.3.2.9
   ATP + D-Glutamate + UDP-N-acetylmuramoyl-L-alanine -> UDP-N-acetylmuramoyl-L-alanyl-D-glutamate + H+ + Phosphate + ADP  (cytosol_0)
   Genes: fig_FEK30_RS08340

4. UDP-N-acetylmuramate:L-alanine ligase (ADP-forming), EC 6.3.2.8
   UDP-MurNAc + ATP + L-Alanine -> UDP-N-acetylmuramoyl-L-alanine + Phosphate + ADP + H+  (cytosol_0)
   Genes: fig_FEK30_RS04570

Genes: fig|6666666.590271.peg.88, fig_FEK30_RS06980, fig_FEK30_RS04570, fig_FEK30_RS08340

Subsystem: D-Glutamine and D-glutamate metabolism